Galactose metabolism in Bacteroides sp. 3_2_5
Subsystem of AGORA 1.03 Bacteroides sp. 3_2_5, a genome-scale metabolic model of Bacteroides sp. 3_2_5. It holds 3 reactions and 30 genes.

- H2O + Lactose → D-Galactose + D-glucose in the cytosol. b-galactosidase (EC 3.2.1.108, 3.2.1.23), encoded by 457392.3.peg.1087 or (457392.3.peg.1965 and 457392.3.peg.1966) or 457392.3.peg.2100 or 457392.3.peg.256 or 457392.3.peg.261 or 457392.3.peg.3213 or 457392.3.peg.350 or 457392.3.peg.3747 or 457392.3.peg.4085 or 457392.3.peg.4352 or 457392.3.peg.459 or 457392.3.peg.47 or (457392.3.peg.545 and 457392.3.peg.546) or 457392.3.peg.798 or 457392.3.peg.841 or 457392.3.peg.845 or 457392.3.peg.974.
- ATP + D-Galactose → ADP + (2R,3R,4S,5R,6R)-3,4,5-trihydroxy-6-(hydroxymethyl)oxan-2-yl phosphate + H+ in the cytosol. Galactokinase, encoded by 457392.3.peg.58.
- UDPglucose ⇌ UDP-D-galactose(2-) in the cytosol. UDPglucose 4-Epimerase (EC 5.1.3.2), encoded by 457392.3.peg.1445 or 457392.3.peg.149 or 457392.3.peg.2725 or 457392.3.peg.2948 or (457392.3.peg.3192 and 457392.3.peg.3193) or 457392.3.peg.3238 or 457392.3.peg.3696 or 457392.3.peg.3708 or 457392.3.peg.4020.

Genes: 457392.3.peg.58, 457392.3.peg.1087, 457392.3.peg.1965, 457392.3.peg.1966, 457392.3.peg.2100, 457392.3.peg.256, 457392.3.peg.261, 457392.3.peg.3213, 457392.3.peg.350, 457392.3.peg.3747, 457392.3.peg.4085, 457392.3.peg.4352, 457392.3.peg.459, 457392.3.peg.47, 457392.3.peg.545, 457392.3.peg.546, 457392.3.peg.798, 457392.3.peg.841, 457392.3.peg.845, 457392.3.peg.974, 457392.3.peg.1445, 457392.3.peg.149, 457392.3.peg.2725, 457392.3.peg.2948, 457392.3.peg.3192, 457392.3.peg.3193, 457392.3.peg.3238, 457392.3.peg.3696, 457392.3.peg.3708, 457392.3.peg.4020